# Cardiolipin Biosynthesis CL(18:4(6Z,9Z,12Z,15Z)/18:2(9Z,12Z)/20:5(5Z,8Z,11Z,14Z,17Z)/22:5(4Z,7Z,10Z,13Z,16Z)) (SMP0219977)

Organism: Homo sapiens
Category: Metabolite Pathway / Metabolic

## Description
Cardiolipin (CL) is an important component of the inner mitochondrial membrane where it constitutes about 20% of the total lipid composition. It is essential for the optimal function of numerous enzymes that are involved in mitochondrial energy metabolism (Wikipedia). Cardiolipin biosynthesis occurs mainly in the mitochondria, but there also exists an alternative synthesis route for CDP-diacylglycerol that takes place in the endoplasmic reticulum. This second route may supplement this pathway. All membrane-localized enzymes are coloured dark green in the image. First, dihydroxyacetone phosphate (or glycerone phosphate) from glycolysis is used by the cytosolic enzyme glycerol-3-phosphate dehydrogenase [NAD(+)] to synthesize sn-glycerol 3-phosphate. Second, the mitochondrial outer membrane enzyme glycerol-3-phosphate acyltransferase esterifies an acyl-group to the sn-1 position of sn-glycerol 3-phosphate to form 1-acyl-sn-glycerol 3-phosphate (lysophosphatidic acid or LPA). Third, the enzyme 1-acyl-sn-glycerol-3-phosphate acyltransferase converts LPA into phosphatidic acid (PA or 1,2-diacyl-sn-glycerol 3-phosphate) by esterifying an acyl-group to the sn-2 position of the glycerol backbone. PA is then transferred to the inner mitochondrial membrane to continue cardiolipin synthesis. Fourth, magnesium-dependent phosphatidate cytidylyltransferase catalyzes the conversion of PA into CDP-diacylglycerol. Fifth, CDP-diacylglycerol--glycerol-3-phosphate 3-phosphatidyltransferase synthesizes phosphatidylglycerophosphate (PGP). Sixth, phosphatidylglycerophosphatase and protein-tyrosine phosphatase dephosphorylates PGP to form phosphatidylglycerol (PG). Last, cardiolipin synthase catalyzes the synthesis of cardiolipin by transferring a phosphatidyl group from a second CDP-diacylglycerol to PG. It requires a divalent metal cation cofactor.

## Proteins
Glycerol-3-phosphate dehydrogenase [NAD(+)], cytoplasmic (GPD1, P21695); 1-Acyl-sn-glycerol-3-phosphate acyltransferase epsilon (AGPAT5, Q9NUQ2); Phosphatidate cytidylyltransferase 2 (CDS2, O95674); CDP-diacylglycerol--glycerol-3-phosphate 3-phosphatidyltransferase, mitochondrial (PGS1, Q32NB8); Phosphatidylglycerophosphatase and protein-tyrosine phosphatase 1 (PTPMT1, Q8WUK0); Glycerol-3-phosphate acyltransferase

## Genes in the diagram
GPAM

## Metabolites
Coenzyme A; Cytidine monophosphate; Cytidine triphosphate; Dihydroxyacetone phosphate; Glycerol 3-phosphate; Hydrogen Ion; Linoleoyl-CoA; LysoPA(18:4(6Z,9Z,12Z,15Z)/0:0); NAD; NADH; PA(18:4(6Z,9Z,12Z,15Z)/18:2(9Z,12Z)); PG(16:0/16:0); Phosphate; Pyrophosphate; Stearidonoyl-CoA; Water

## Reactions among these elements
1. Dihydroxyacetone phosphate + NADH => Glycerol 3-phosphate + NAD; enzyme: Glycerol-3-phosphate dehydrogenase [NAD(+)], cytoplasmic (GPD1)
2. Stearidonoyl-CoA + Glycerol 3-phosphate => Coenzyme A + LysoPA(18:4(6Z,9Z,12Z,15Z)/0:0); enzyme: Glycerol-3-phosphate acyltransferase (GPAM)

## References
PMID 16678169, PMID 21173190, PMID 22409430, PMID 16460752, PMID 24549054, PMID 7772607, PMID 14702039, PMID 17974005